Lipoic acid metabolism - Blattabacterium sp. (Nauphoeta cinerea)
KEGG pathway blu00785
Organism: Blattabacterium sp. (Nauphoeta cinerea) (Prokaryotes > Bacteria > Bacteroidota > Blattabacterium)
Genes are placed on KEGG's reference pathway by orthology. The organism may not use every step.
Class: Metabolism > Metabolism of cofactors and vitamins

[Pyruvate oxidation, pyruvate => acetyl-CoA (module M00307, complete in this genome)]
1. Pyruvate + Thiamin diphosphate => 2-(alpha-Hydroxyethyl)thiamine diphosphate. Pyruvate + Thiamin diphosphate <=> 2-(alpha-Hydroxyethyl)thiamine diphosphate + CO2 (R00014, EC 1.2.4.1). Catalysed by pyruvate dehydrogenase E1 component subunit alpha: K645_501; pyruvate dehydrogenase E1 component subunit beta: K645_2096.
2. 2-(alpha-Hydroxyethyl)thiamine diphosphate + Enzyme N6-(lipoyl)lysine <=> [Dihydrolipoyllysine-residue acetyltransferase] S-acetyldihydrolipoyllysine + Thiamin diphosphate (R03270, EC 1.2.4.1). Catalysed by pyruvate dehydrogenase E1 component subunit alpha: K645_501; pyruvate dehydrogenase E1 component subunit beta: K645_2096.
3. [Dihydrolipoyllysine-residue acetyltransferase] S-acetyldihydrolipoyllysine => Acetyl-CoA + Enzyme N6-(dihydrolipoyl)lysine. Acetyl-CoA + Enzyme N6-(dihydrolipoyl)lysine <=> CoA + [Dihydrolipoyllysine-residue acetyltransferase] S-acetyldihydrolipoyllysine (R02569, EC 2.3.1.12). Catalysed by pyruvate dehydrogenase E2 component (dihydrolipoyllysine-residue acetyltransferase): K645_496.
Alternative to steps 1-3: Pyruvate => Acetyl-CoA. Pyruvate + CoA + NAD+ <=> Acetyl-CoA + CO2 + NADH + H+ (R00209, EC 1.2.1.104). Catalysed by pyruvate dehydrogenase E1 component subunit alpha: K645_501; pyruvate dehydrogenase E1 component subunit beta: K645_2096; dihydrolipoyl dehydrogenase: K645_726, K645_1031; pyruvate dehydrogenase E2 component (dihydrolipoyllysine-residue acetyltransferase): K645_496.
4. Enzyme N6-(dihydrolipoyl)lysine <=> Enzyme N6-(lipoyl)lysine. Enzyme N6-(dihydrolipoyl)lysine + NAD+ <=> Enzyme N6-(lipoyl)lysine + NADH + H+ (R07618, EC 1.8.1.4). Catalysed by dihydrolipoyl dehydrogenase: K645_726, K645_1031.

[Lipoic acid biosynthesis, plants and bacteria, octanoyl-ACP => dihydrolipoyl-E2/H (module M00881, complete in this genome)]
1. Octanoyl-[acp] => [Lipoyl-carrier protein E2]-N6-octanoyl-L-lysine. Octanoyl-[acp] + Lipoyl-carrier protein E2 <=> [Lipoyl-carrier protein E2]-N6-octanoyl-L-lysine + Acyl-carrier protein (R12427, EC 2.3.1.181). Catalysed by lipoyl(octanoyl) transferase: K645_1631.
2. [Lipoyl-carrier protein E2]-N6-octanoyl-L-lysine => Enzyme N6-(dihydrolipoyl)lysine. [Lipoyl-carrier protein E2]-N6-octanoyl-L-lysine + [Fe-S] cluster scaffold protein carrying a [4Fe-4S]2+ cluster + 2 S-Adenosyl-L-methionine + 2 Reduced [2Fe-2S] ferredoxin + 8 H+ <=> Enzyme N6-(dihydrolipoyl)lysine + [Fe-S] cluster scaffold protein + 2 Hydrogen sulfide + 4 Fe2+ + 2 L-Methionine + 2 5'-Deoxyadenosine + 2 Oxidized [2Fe-2S] ferredoxin (R12423, EC 2.8.1.8). Catalysed by lipoyl synthase: K645_2236.
3. From the substrate of step 1: Octanoyl-[acp] => [Glycine cleavage system H]-N6-octanoyl-L-lysine. Octanoyl-[acp] + Glycine cleavage system H <=> [Glycine cleavage system H]-N6-octanoyl-L-lysine + Acyl-carrier protein (R12428, EC 2.3.1.181). Catalysed by lipoyl(octanoyl) transferase: K645_1631.
4. [Glycine cleavage system H]-N6-octanoyl-L-lysine => Dihydrolipoylprotein. [Glycine cleavage system H]-N6-octanoyl-L-lysine + [Fe-S] cluster scaffold protein carrying a [4Fe-4S]2+ cluster + 2 S-Adenosyl-L-methionine + 2 Reduced [2Fe-2S] ferredoxin + 8 H+ <=> Dihydrolipoylprotein + [Fe-S] cluster scaffold protein + 2 Hydrogen sulfide + 4 Fe2+ + 2 L-Methionine + 2 5'-Deoxyadenosine + 2 Oxidized [2Fe-2S] ferredoxin (R12424, EC 2.8.1.8). Catalysed by lipoyl synthase: K645_2236.

[Glycine cleavage system (module M00621, complete in this genome)]
1. Glycine + Lipoylprotein <=> [Protein]-S8-aminomethyldihydrolipoyllysine + CO2 (R03425, EC 1.4.4.2). Catalysed by glycine cleavage system P protein (glycine dehydrogenase): K645_2891.
2. [Protein]-S8-aminomethyldihydrolipoyllysine + Tetrahydrofolate <=> Dihydrolipoylprotein + 5,10-Methylenetetrahydrofolate + Ammonia (R04125, EC 2.1.2.10). Catalysed by glycine cleavage system T protein (aminomethyltransferase): K645_896.
3. Dihydrolipoylprotein <=> Lipoylprotein. Dihydrolipoylprotein + NAD+ <=> Lipoylprotein + NADH + H+ (R03815, EC 1.8.1.4). Catalysed by dihydrolipoyl dehydrogenase: K645_726, K645_1031.
4. From the substrate of step 2: Glycine + Tetrahydrofolate => Ammonia + 5,10-Methylenetetrahydrofolate. Glycine + Tetrahydrofolate + NAD+ <=> 5,10-Methylenetetrahydrofolate + Ammonia + CO2 + NADH + H+ (R01221, EC 1.4.1.27). Catalysed by glycine cleavage system P protein (glycine dehydrogenase): K645_2891; dihydrolipoyl dehydrogenase: K645_726, K645_1031; glycine cleavage system T protein (aminomethyltransferase): K645_896; glycine cleavage system H protein: K645_1951.

[Further reactions]
2-Oxoglutarate + Thiamin diphosphate => 3-Carboxy-1-hydroxypropyl-ThPP. 2-Oxoglutarate + Thiamin diphosphate <=> 3-Carboxy-1-hydroxypropyl-ThPP + CO2 (R00621, EC 1.2.4.2). Catalysed by 2-oxoglutarate dehydrogenase E1 component: K645_2816.
3-Carboxy-1-hydroxypropyl-ThPP + Enzyme N6-(lipoyl)lysine <=> [Dihydrolipoyllysine-residue succinyltransferase] S-succinyldihydrolipoyllysine + Thiamin diphosphate (R03316, EC 1.2.4.2). Catalysed by 2-oxoglutarate dehydrogenase E1 component: K645_2816.
[Dihydrolipoyllysine-residue succinyltransferase] S-glutaryldihydrolipoyllysine => Enzyme N6-(dihydrolipoyl)lysine + Glutaryl-CoA. Glutaryl-CoA + Enzyme N6-(dihydrolipoyl)lysine <=> CoA + [Dihydrolipoyllysine-residue succinyltransferase] S-glutaryldihydrolipoyllysine (R02571, EC 2.3.1.61). Catalysed by 2-oxoglutarate dehydrogenase E2 component (dihydrolipoamide succinyltransferase): K645_81, K645_2811.
[Dihydrolipoyllysine-residue succinyltransferase] S-succinyldihydrolipoyllysine => Succinyl-CoA + Enzyme N6-(dihydrolipoyl)lysine. Succinyl-CoA + Enzyme N6-(dihydrolipoyl)lysine <=> CoA + [Dihydrolipoyllysine-residue succinyltransferase] S-succinyldihydrolipoyllysine (R02570, EC 2.3.1.61). Catalysed by 2-oxoglutarate dehydrogenase E2 component (dihydrolipoamide succinyltransferase): K645_81, K645_2811.

[Modules complete in this genome]
Glycine cleavage system (M00621)
Pyruvate oxidation, pyruvate => acetyl-CoA (M00307)
Lipoic acid biosynthesis, plants and bacteria, octanoyl-ACP => dihydrolipoyl-E2/H (M00881)
